One subsystem of GCA_025148125.1 (dienerlab/2026_strain_course), a genome-scale metabolic model of an organism or community that the file does not name: 3 reactions and 1 gene.

1. L-Leucine:2-oxoglutarate aminotransferase, EC 2.6.1.42
   2-Oxoglutarate + L-Leucine <=> L-Glutamate + 4MOP  (cytosol)
   Genes: CP102267_1_927
   KEGG R01090; MetaNetX MNXR96229

2. L-Valine:2-oxoglutarate aminotransferase, EC 2.6.1.42
   2-Oxoglutarate + L-Valine <=> L-Glutamate + 3-Methyl-2-oxobutanoate  (cytosol)
   Genes: CP102267_1_927
   KEGG R01214; MetaNetX MNXR96230

3. L-Isoleucine:2-oxoglutarate aminotransferase, EC 2.6.1.42
   2-Oxoglutarate + L-Isoleucine <=> L-Glutamate + 3MOP  (cytosol)
   Genes: CP102267_1_927
   KEGG R02199; MetaNetX MNXR96228

Subsystem: PWY-8184